AGORA2 Helicobacter pylori Hp P 41: Tyrosine metabolism
Organism: Helicobacter pylori Hp P 41
6 reactions and 7 genes.
Reactions are grouped by the subsystem they have in other AGORA2 strains.

1. 3, 4-Dihydroxyphenylethyleneglycol:NAD+ Oxidoreductase, EC 1.1.1.1
   3,4-Dihydroxymandelaldehyde + H+ + NADH ⇌ 3,4-Dihydroxyphenylethyleneglycol + NAD+  (cytoplasm)
   Genes: AYS13_RS06065 or AYS13_RS07470

2. Arogenate dehydrogenase (NAD+), EC 1.3.1.43
   L-Arogenate + NAD+ ⇌ CO2 + NADH + L-tyrosine  (cytoplasm)
   Genes: 992088.3.14_24.peg

3. Tyrosine Transaminase, EC 2.6.1.1, 2.6.1.5, 2.6.1.57, 2.6.1.9
   2-Oxoglutarate + L-tyrosine ⇌ 3-(4-hydroxyphenyl)pyruvate + L-glutamate  (cytoplasm)
   Genes: 992088.3.945_21.peg

4. prephenate dehydrogenase, EC 1.3.1.12
   NAD+ + Prephenate → 3-(4-hydroxyphenyl)pyruvate + CO2 + NADH  (cytoplasm)
   Genes: 992088.3.14_24.peg

5. PrephenateNADP+ oxidoreductase(decarboxylating), EC 1.3.1.13
   NADP+ + Prephenate → 3-(4-hydroxyphenyl)pyruvate + CO2 + NADPH  (cytoplasm)
   Genes: AYS13_RS00060 or WP_001903788.1

6. ATP:[protein]-L-tyrosine O-phosphotransferase (receptor-type)
   ATP + H+ + Protein tyrosine ⇌ Protein Tyrosine Phosphate + ADP  (cytoplasm)
   Genes: WP_001168628.1